One subsystem of AGORA2 Bacteroides vulgatus ERR1022458, a genome-scale metabolic model of Bacteroides vulgatus ERR1022458, version 2.01: 10 reactions and 7 genes.

1. Erythrose 4-phosphate dehydrogenase, EC 1.2.1.72
   D-Erythrose 4-phosphate + H2O + NAD+ <=> 4-Phospho-D-erythronate + 2 H+ + NADH  (cytosol)
   Genes: ERR1022458.contigs.RAST.CDS.2258
   MetaNetX MNXR1822

2. Erythronate 4-phosphate (4per) dehydrogenase, EC 1.1.1.290
   4-Phospho-D-erythronate + NAD+ <=> H+ + NADH + 2-Oxo-3-hydroxy-4-phosphobutanoate  (cytosol)
   Genes: ERR1022458.contigs.RAST.CDS.2853
   MetaNetX MNXR4160

3. O-Phospho-4-hydroxy-L-threonine:2-oxoglutarate aminotransferase, EC 2.6.1.52
   L-glutamate + 2-Oxo-3-hydroxy-4-phosphobutanoate <=> 2-Oxoglutarate + O-Phospho-4-hydroxy-L-threonine  (cytosol)
   Genes: ERR1022458.contigs.RAST.CDS.445
   MetaNetX MNXR32039

4. 4-Hydroxy-L-threonine synthase, EC 4.2.3.1
   H2O + O-Phospho-4-hydroxy-L-threonine => 4-Hydroxy-L-threonine + phosphate  (cytosol)
   Genes: ERR1022458.contigs.RAST.CDS.873
   MetaNetX MNXR239

5. NAD-dependent threonine 4-phosphate dehydrogenase, EC 1.1.1.262
   NAD+ + O-Phospho-4-hydroxy-L-threonine <=> 2-Amino-3-oxo-4-phosphonooxybutyrate + H+ + NADH  (cytosol)
   Genes: ERR1022458.contigs.RAST.CDS.3448
   MetaNetX MNXR85368

6. pyridoxine 5-phosphate synthase, EC 2.6.99.2
   3-Amino-2-oxopropyl phosphate + 1-deoxy-D-xylulose 5-phosphate => 2 H2O + H+ + Pyridoxine 5-phosphate + phosphate  (cytosol)
   Genes: ERR1022458.contigs.RAST.CDS.4210
   MetaNetX MNXR8716

7. Pyridoxine biosynthesis glutamine amidotransferase, EC 2.4.2.-
   Glyceraldehyde 3-phosphate + L-glutamine + D-ribulose 5-phosphate(2-) => L-glutamate + 3 H2O + H+ + phosphate + Pyridoxal 5-phosphate  (cytosol)
   MetaNetX MNXR79873

8. Pyridoxamine Kinase, EC 2.7.1.35
   ATP + Pyridoxamine => ADP + H+ + Pyridoxamine 5-phosphate  (cytosol)
   Genes: ERR1022458.contigs.RAST.CDS.3103
   Rhea 25107; KEGG R02493; MetaNetX MNXR103357

9. Pyridoxal Kinase, EC 2.7.1.35
   ATP + Pyridoxal => ADP + H+ + Pyridoxal 5-phosphate  (cytosol)
   Genes: ERR1022458.contigs.RAST.CDS.3103
   Rhea 10227; KEGG R00174; MetaNetX MNXR103361

10. Pyridoxine Kinase, EC 2.7.1.35
   ATP + Pyridoxine => ADP + H+ + Pyridoxine 5-phosphate  (cytosol)
   Genes: ERR1022458.contigs.RAST.CDS.3103
   Rhea 25111; KEGG R01909; MetaNetX MNXR103362

Genes: ERR1022458.contigs.RAST.CDS.873, ERR1022458.contigs.RAST.CDS.2258, ERR1022458.contigs.RAST.CDS.445, ERR1022458.contigs.RAST.CDS.4210, ERR1022458.contigs.RAST.CDS.2853, ERR1022458.contigs.RAST.CDS.3448, ERR1022458.contigs.RAST.CDS.3103

Subsystem: Vitamin B6 metabolism